A KEGG organism pathway
Organism: Bifidobacterium longum subsp. longum BBMN68 (Prokaryotes > Bacteria > Actinomycetota > Bifidobacterium) (part 1 of 2)
Projected from a reference pathway through KEGG orthologs, so not all of it need apply to this organism.

[Reaction sequence 1]
1. Pyruvate <=> (S)-2-Acetolactate. (S)-2-Acetolactate + CO2 <=> 2 Pyruvate (R00226, EC 2.2.1.6). Catalysed by acetolactate synthase I/II/III large subunit: ilvB (BBMN68_1058); acetolactate synthase I/III small subunit: ilvH (BBMN68_1059).
2. (S)-2-Acetolactate <=> 3-Hydroxy-3-methyl-2-oxobutanoic acid (R05071, EC 1.1.1.86). Catalysed by ketol-acid reductoisomerase: ilvC1 (BBMN68_1262), ilvC2 (BBMN68_1263).
3. 3-Hydroxy-3-methyl-2-oxobutanoic acid <=> (R)-2,3-Dihydroxy-3-methylbutanoate. (R)-2,3-Dihydroxy-3-methylbutanoate + NADP+ <=> 3-Hydroxy-3-methyl-2-oxobutanoic acid + NADPH + H+ (R04440, EC 1.1.1.86). Catalysed by ketol-acid reductoisomerase: ilvC1, ilvC2.
* Alternative to steps 2-3: (S)-2-Acetolactate => (R)-2,3-Dihydroxy-3-methylbutanoate. (R)-2,3-Dihydroxy-3-methylbutanoate + NADP+ <=> (S)-2-Acetolactate + NADPH + H+ (R04439, EC 1.1.1.86). Catalysed by ketol-acid reductoisomerase: ilvC1, ilvC2.
4. (R)-2,3-Dihydroxy-3-methylbutanoate <=> 3-Methyl-2-oxobutanoic acid. (R)-2,3-Dihydroxy-3-methylbutanoate <=> 3-Methyl-2-oxobutanoic acid + H2O (R04441, EC 4.2.1.9). Catalysed by dihydroxy-acid dehydratase: ilvD (BBMN68_16).
5. 3-Methyl-2-oxobutanoic acid <=> L-Valine. L-Valine + 2-Oxoglutarate <=> 3-Methyl-2-oxobutanoic acid + L-Glutamate (R01214, EC 2.6.1.42). Catalysed by branched-chain amino acid aminotransferase: ilvE (BBMN68_592).
6. New starting compound: 2-Oxobutanoate <=> (S)-2-Aceto-2-hydroxybutanoate. Pyruvate + 2-Oxobutanoate <=> (S)-2-Aceto-2-hydroxybutanoate + CO2 (R08648, EC 2.2.1.6). Catalysed by acetolactate synthase I/II/III large subunit: ilvB; acetolactate synthase I/III small subunit: ilvH.
7. (S)-2-Aceto-2-hydroxybutanoate <=> (R)-3-Hydroxy-3-methyl-2-oxopentanoate (R05069, EC 1.1.1.86). Catalysed by ketol-acid reductoisomerase: ilvC1, ilvC2.
8. (R)-3-Hydroxy-3-methyl-2-oxopentanoate <=> (R)-2,3-Dihydroxy-3-methylpentanoate. (R)-2,3-Dihydroxy-3-methylpentanoate + NADP+ <=> (R)-3-Hydroxy-3-methyl-2-oxopentanoate + NADPH + H+ (R05068, EC 1.1.1.86). Catalysed by ketol-acid reductoisomerase: ilvC1, ilvC2.
9. (R)-2,3-Dihydroxy-3-methylpentanoate <=> (S)-3-Methyl-2-oxopentanoic acid. (R)-2,3-Dihydroxy-3-methylpentanoate <=> (S)-3-Methyl-2-oxopentanoic acid + H2O (R05070, EC 4.2.1.9). Catalysed by dihydroxy-acid dehydratase: ilvD.
10. (S)-3-Methyl-2-oxopentanoic acid <=> L-Isoleucine. L-Isoleucine + 2-Oxoglutarate <=> (S)-3-Methyl-2-oxopentanoic acid + L-Glutamate (R02199, EC 2.6.1.42). Catalysed by branched-chain amino acid aminotransferase: ilvE.

[Reaction sequence 2]
1. L-Aspartate <=> 4-Phospho-L-aspartate. ATP + L-Aspartate <=> ADP + 4-Phospho-L-aspartate (R00480, EC 2.7.2.4). Catalysed by aspartate kinase: lysC2 (BBMN68_1229).
2. 4-Phospho-L-aspartate <=> L-Aspartate 4-semialdehyde. L-Aspartate 4-semialdehyde + Orthophosphate + NADP+ <=> 4-Phospho-L-aspartate + NADPH + H+ (R02291, EC 1.2.1.11). Catalysed by aspartate-semialdehyde dehydrogenase: asd (BBMN68_1227).
3. L-Aspartate 4-semialdehyde <=> L-Homoserine. L-Homoserine + NAD+ <=> L-Aspartate 4-semialdehyde + NADH + H+ (R01773, EC 1.1.1.3). Catalysed by homoserine dehydrogenase: thrA (BBMN68_1532). Alternatively: L-Homoserine + NADP+ <=> L-Aspartate 4-semialdehyde + NADPH + H+ (R01775, EC 1.1.1.3). Catalysed by homoserine dehydrogenase: thrA.
4. L-Homoserine <=> O-Phospho-L-homoserine. ATP + L-Homoserine <=> ADP + O-Phospho-L-homoserine (R01771, EC 2.7.1.39). Catalysed by homoserine kinase: thrB (BBMN68_1533).
5. O-Phospho-L-homoserine <=> L-Threonine. O-Phospho-L-homoserine + H2O <=> L-Threonine + Orthophosphate (R01466, EC 4.2.3.1). Catalysed by threonine synthase: thrC (BBMN68_782).

[Reaction sequence 3]
1. 3-Methyl-2-oxobutanoic acid + Acetyl-CoA <=> alpha-Isopropylmalate. alpha-Isopropylmalate + CoA <=> Acetyl-CoA + 3-Methyl-2-oxobutanoic acid + H2O (R01213, EC 2.3.3.13). Catalysed by 2-isopropylmalate synthase: leuA (BBMN68_1222).
2. alpha-Isopropylmalate <=> (2R,3S)-3-Isopropylmalate. alpha-Isopropylmalate <=> 2-Isopropylmaleate + H2O (R03968, EC 4.2.1.33). Catalysed by 3-isopropylmalate/(R)-2-methylmalate dehydratase large subunit: leuC (BBMN68_1521); 3-isopropylmalate/(R)-2-methylmalate dehydratase small subunit: leuD (BBMN68_1522). Then: (2R,3S)-3-Isopropylmalate <=> 2-Isopropylmaleate + H2O (R04001, EC 4.2.1.33). Catalysed by 3-isopropylmalate/(R)-2-methylmalate dehydratase large subunit: leuC; 3-isopropylmalate/(R)-2-methylmalate dehydratase small subunit: leuD.
3. (2R,3S)-3-Isopropylmalate => 4-Methyl-2-oxopentanoate. (2R,3S)-3-Isopropylmalate + NAD+ <=> (2S)-2-Isopropyl-3-oxosuccinate + NADH + H+ (R04426, EC 1.1.1.85). Catalysed by 3-isopropylmalate dehydrogenase: leuB (BBMN68_984). Then: 4-Methyl-2-oxopentanoate + CO2 <=> (2S)-2-Isopropyl-3-oxosuccinate (R01652). Non-enzymatic.

[Reaction sequence 4]
1. D-Glucose 1-phosphate <=> dTDP-glucose. dTTP + D-Glucose 1-phosphate <=> Diphosphate + dTDP-glucose (R02328, EC 2.7.7.24). Catalysed by glucose-1-phosphate thymidylyltransferase: rfbA (BBMN68_1489).
2. dTDP-glucose <=> dTDP-4-oxo-6-deoxy-D-glucose. dTDP-glucose <=> dTDP-4-oxo-6-deoxy-D-glucose + H2O (R06513, EC 4.2.1.46). Catalysed by dTDP-glucose 4,6-dehydratase: rfbB (BBMN68_1487).
3. dTDP-4-oxo-6-deoxy-D-glucose <=> dTDP-4-dehydro-beta-L-rhamnose (R06514, EC 5.1.3.13). Catalysed by dTDP-4-dehydrorhamnose 3,5-epimerase/reductase: rfbC (BBMN68_1488).
4. dTDP-4-dehydro-beta-L-rhamnose <=> dTDP-L-rhamnose. dTDP-L-rhamnose + NADP+ <=> dTDP-4-dehydro-beta-L-rhamnose + NADPH + H+ (R02777, EC 1.1.1.133). Catalysed by dTDP-4-dehydrorhamnose 3,5-epimerase/reductase: rfbC.

[Reaction sequence 5 (genes listed for only part of it)]
1. 5-Phospho-alpha-D-ribose 1-diphosphate <=> 1-(5-Phospho-D-ribosyl)-ATP. 1-(5-Phospho-D-ribosyl)-ATP + Diphosphate <=> ATP + 5-Phospho-alpha-D-ribose 1-diphosphate (R01071, EC 2.4.2.17). Catalysed by ATP phosphoribosyltransferase: hisG (BBMN68_464).
2. 1-(5-Phospho-D-ribosyl)-ATP <=> Phosphoribosyl-AMP. 1-(5-Phospho-D-ribosyl)-ATP + H2O <=> Phosphoribosyl-AMP + Diphosphate (R04035, EC 3.6.1.31). Catalysed by phosphoribosyl-ATP pyrophosphohydrolase: hisI2 (BBMN68_465).
3. Phosphoribosyl-AMP <=> 5-(5-Phospho-D-ribosylaminoformimino)-1-(5-phosphoribosyl)-imidazole-4-carboxamide. Phosphoribosyl-AMP + H2O <=> 5-(5-Phospho-D-ribosylaminoformimino)-1-(5-phosphoribosyl)-imidazole-4-carboxamide (R04037, EC 3.5.4.19). Catalysed by phosphoribosyl-AMP cyclohydrolase: hisI1 (BBMN68_379).
4. 5-(5-Phospho-D-ribosylaminoformimino)-1-(5-phosphoribosyl)-imidazole-4-carboxamide <=> N-(5'-Phospho-D-1'-ribulosylformimino)-5-amino-1-(5''-phospho-D-ribosyl)-4-imidazolecarboxamide (R04640, EC 5.3.1.16). Catalysed by phosphoribosyl isomerase A: hisA (BBMN68_185).
5. N-(5'-Phospho-D-1'-ribulosylformimino)-5-amino-1-(5''-phospho-D-ribosyl)-4-imidazolecarboxamide <=> D-erythro-1-(Imidazol-4-yl)glycerol 3-phosphate. N-(5'-Phospho-D-1'-ribulosylformimino)-5-amino-1-(5''-phospho-D-ribosyl)-4-imidazolecarboxamide + L-Glutamine <=> D-erythro-1-(Imidazol-4-yl)glycerol 3-phosphate + 1-(5'-Phosphoribosyl)-5-amino-4-imidazolecarboxamide + L-Glutamate (R04558, EC 4.3.2.10). Catalysed by imidazole glycerol-phosphate synthase subunit HisF: hisF (BBMN68_378); imidazole glycerol-phosphate synthase subunit HisH: hisH (BBMN68_184).
6. D-erythro-1-(Imidazol-4-yl)glycerol 3-phosphate <=> 3-(Imidazol-4-yl)-2-oxopropyl phosphate. D-erythro-1-(Imidazol-4-yl)glycerol 3-phosphate <=> 3-(Imidazol-4-yl)-2-oxopropyl phosphate + H2O (R03457, EC 4.2.1.19). Catalysed by imidazoleglycerol-phosphate dehydratase: hisB (BBMN68_182).
7. 3-(Imidazol-4-yl)-2-oxopropyl phosphate <=> L-Histidinol phosphate. L-Histidinol phosphate + 2-Oxoglutarate <=> 3-(Imidazol-4-yl)-2-oxopropyl phosphate + L-Glutamate (R03243, EC 2.6.1.9). Catalysed by histidinol-phosphate aminotransferase: hisC (BBMN68_181).
8. L-Histidinol phosphate <=> L-Histidinol. Reaction R03013. No gene is listed for this step.
9. L-Histidinol <=> L-Histidinal. L-Histidinol + NAD+ <=> L-Histidinal + NADH + H+ (R03012, EC 1.1.1.23). Catalysed by histidinol dehydrogenase: hisD (BBMN68_180).
10. L-Histidinal <=> L-Histidine. L-Histidinal + H2O + NAD+ <=> L-Histidine + NADH + H+ (R01163, EC 1.1.1.23). Catalysed by histidinol dehydrogenase: hisD.

[Reaction sequence 6 (genes listed for only part of it)]
1. D-Glyceraldehyde 3-phosphate + Pyruvate <=> 1-Deoxy-D-xylulose 5-phosphate. Pyruvate + D-Glyceraldehyde 3-phosphate <=> 1-Deoxy-D-xylulose 5-phosphate + CO2 (R05636, EC 2.2.1.7). Catalysed by 1-deoxy-D-xylulose-5-phosphate synthase: dxs (BBMN68_880).
2. 1-Deoxy-D-xylulose 5-phosphate <=> 2-C-Methyl-D-erythritol 4-phosphate. 2-C-Methyl-D-erythritol 4-phosphate + NADP+ <=> 1-Deoxy-D-xylulose 5-phosphate + NADPH + H+ (R05688, EC 1.1.1.267). Catalysed by 1-deoxy-D-xylulose-5-phosphate reductoisomerase: dxr (BBMN68_143).
3. 2-C-Methyl-D-erythritol 4-phosphate <=> 4-(Cytidine 5'-diphospho)-2-C-methyl-D-erythritol. 2-C-Methyl-D-erythritol 4-phosphate + CTP <=> 4-(Cytidine 5'-diphospho)-2-C-methyl-D-erythritol + Diphosphate (R05633, EC 2.7.7.60). Catalysed by 2-C-methyl-D-erythritol 4-phosphate cytidylyltransferase: ispD (BBMN68_1087).
4. 4-(Cytidine 5'-diphospho)-2-C-methyl-D-erythritol <=> 2-Phospho-4-(cytidine 5'-diphospho)-2-C-methyl-D-erythritol. 4-(Cytidine 5'-diphospho)-2-C-methyl-D-erythritol + ATP <=> 2-Phospho-4-(cytidine 5'-diphospho)-2-C-methyl-D-erythritol + ADP (R05634, EC 2.7.1.148). Catalysed by 4-diphosphocytidyl-2-C-methyl-D-erythritol kinase: ispE (BBMN68_1387).
5. 2-Phospho-4-(cytidine 5'-diphospho)-2-C-methyl-D-erythritol <=> 2-C-Methyl-D-erythritol 2,4-cyclodiphosphate. 2-Phospho-4-(cytidine 5'-diphospho)-2-C-methyl-D-erythritol <=> 2-C-Methyl-D-erythritol 2,4-cyclodiphosphate + CMP (R05637, EC 4.6.1.12). Catalysed by 2-C-methyl-D-erythritol 2,4-cyclodiphosphate synthase: ispF (BBMN68_747).
6. 2-C-Methyl-D-erythritol 2,4-cyclodiphosphate <=> 1-Hydroxy-2-methyl-2-butenyl 4-diphosphate. 2-C-Methyl-D-erythritol 2,4-cyclodiphosphate + 2 Reduced ferredoxin <=> 1-Hydroxy-2-methyl-2-butenyl 4-diphosphate + H2O + 2 Oxidized ferredoxin (R08689, EC 1.17.7.1). Catalysed by (E)-4-hydroxy-3-methylbut-2-enyl-diphosphate synthase: gcpE (BBMN68_144). Alternatively: 1-Hydroxy-2-methyl-2-butenyl 4-diphosphate + H2O + Oxidized flavodoxin <=> 2-C-Methyl-D-erythritol 2,4-cyclodiphosphate + Reduced flavodoxin (R10859, EC 1.17.7.3). Catalysed by (E)-4-hydroxy-3-methylbut-2-enyl-diphosphate synthase: gcpE.
7. 1-Hydroxy-2-methyl-2-butenyl 4-diphosphate <=> Isopentenyl diphosphate. 1-Hydroxy-2-methyl-2-butenyl 4-diphosphate + 2 Reduced ferredoxin + 2 H+ <=> Isopentenyl diphosphate + 2 Oxidized ferredoxin + H2O (R05884, EC 1.17.7.4). Catalysed by 4-hydroxy-3-methylbut-2-en-1-yl diphosphate reductase: lytB (BBMN68_252).
8. Isopentenyl diphosphate <=> Dimethylallyl diphosphate. Reaction R01123. No gene is listed for this step.

[Reaction sequence 7 (genes listed for only part of it)]
1. L-Aspartate <=> 4-Phospho-L-aspartate. Reaction R00480 (lysC2), as in step 1 of reaction sequence 2.
2. 4-Phospho-L-aspartate <=> L-Aspartate 4-semialdehyde. Reaction R02291 (asd), as in step 2 of reaction sequence 2.
3. L-Aspartate 4-semialdehyde <=> (2S,4S)-4-Hydroxy-2,3,4,5-tetrahydrodipicolinate. L-Aspartate 4-semialdehyde + Pyruvate <=> (2S,4S)-4-Hydroxy-2,3,4,5-tetrahydrodipicolinate + H2O (R10147, EC 4.3.3.7). Catalysed by 4-hydroxy-tetrahydrodipicolinate synthase: dapA (BBMN68_956).
4. (2S,4S)-4-Hydroxy-2,3,4,5-tetrahydrodipicolinate <=> 2,3,4,5-Tetrahydrodipicolinate. 2,3,4,5-Tetrahydrodipicolinate + NAD+ + H2O <=> (2S,4S)-4-Hydroxy-2,3,4,5-tetrahydrodipicolinate + NADH + H+ (R04198, EC 1.17.1.8). Catalysed by 4-hydroxy-tetrahydrodipicolinate reductase: dapB (BBMN68_957). Alternatively: 2,3,4,5-Tetrahydrodipicolinate + NADP+ + H2O <=> (2S,4S)-4-Hydroxy-2,3,4,5-tetrahydrodipicolinate + NADPH + H+ (R04199, EC 1.17.1.8). Catalysed by 4-hydroxy-tetrahydrodipicolinate reductase: dapB.
5. 2,3,4,5-Tetrahydrodipicolinate <=> LL-2,6-Diaminoheptanedioate. Reaction R07613. No gene is listed for this step.
6. LL-2,6-Diaminoheptanedioate <=> meso-2,6-Diaminoheptanedioate (R02735, EC 5.1.1.7). Catalysed by diaminopimelate epimerase: dapF (BBMN68_133).
7. meso-2,6-Diaminoheptanedioate <=> L-Lysine. meso-2,6-Diaminoheptanedioate <=> L-Lysine + CO2 (R00451, EC 4.1.1.20). Catalysed by diaminopimelate decarboxylase: lysA (BBMN68_1531).

[Reaction sequence 8 (genes listed for only part of it)]
1. Phosphoenolpyruvate + D-Erythrose 4-phosphate <=> 2-Dehydro-3-deoxy-D-arabino-heptonate 7-phosphate. Phosphoenolpyruvate + D-Erythrose 4-phosphate + H2O <=> 2-Dehydro-3-deoxy-D-arabino-heptonate 7-phosphate + Orthophosphate (R01826, EC 2.5.1.54). Catalysed by 3-deoxy-7-phosphoheptulonate synthase: aroG1 (BBMN68_1082), aroG2 (BBMN68_1083).
2. 2-Dehydro-3-deoxy-D-arabino-heptonate 7-phosphate <=> 3-Dehydroquinate. 2-Dehydro-3-deoxy-D-arabino-heptonate 7-phosphate <=> 3-Dehydroquinate + Orthophosphate (R03083, EC 4.2.3.4). Catalysed by shikimate kinase / 3-dehydroquinate synthase: aroK (BBMN68_617).
3. 3-Dehydroquinate <=> 3-Dehydroshikimate. 3-Dehydroquinate <=> 3-Dehydroshikimate + H2O (R03084, EC 4.2.1.10). Catalysed by 3-dehydroquinate dehydratase II: aroQ (BBMN68_616).
4. 3-Dehydroshikimate <=> Shikimate. Reaction R02413. No gene is listed for this step.
5. Shikimate <=> Shikimate 3-phosphate. ATP + Shikimate <=> ADP + Shikimate 3-phosphate (R02412, EC 2.7.1.71). Catalysed by shikimate kinase / 3-dehydroquinate synthase: aroK.
6. Shikimate 3-phosphate <=> 5-O-(1-Carboxyvinyl)-3-phosphoshikimate. Phosphoenolpyruvate + Shikimate 3-phosphate <=> Orthophosphate + 5-O-(1-Carboxyvinyl)-3-phosphoshikimate (R03460, EC 2.5.1.19). Catalysed by 3-phosphoshikimate 1-carboxyvinyltransferase: aroA (BBMN68_729).
7. 5-O-(1-Carboxyvinyl)-3-phosphoshikimate <=> Chorismate. Reaction R01714. No gene is listed for this step.

[Reaction sequence 9 (genes listed for only part of it)]
1. Ammonia <=> L-Glutamine. ATP + L-Glutamate + Ammonia <=> ADP + Orthophosphate + L-Glutamine (R00253, EC 6.3.1.2). Catalysed by glutamine synthetase: glnA1 (BBMN68_187), glnA2 (BBMN68_827).
2. L-Glutamine <=> Carbamoyl phosphate. 2 ATP + L-Glutamine + HCO3- + H2O <=> 2 ADP + Orthophosphate + L-Glutamate + Carbamoyl phosphate (R00575, EC 6.3.5.5). Catalysed by carbamoyl-phosphate synthase large subunit: carB (BBMN68_114); carbamoyl-phosphate synthase small subunit: carA (BBMN68_113).
3. Carbamoyl phosphate <=> L-Citrulline. Carbamoyl phosphate + L-Ornithine <=> Orthophosphate + L-Citrulline (R01398, EC 2.1.3.3). Catalysed by ornithine carbamoyltransferase: argF (BBMN68_811).
4. L-Citrulline <=> N-(L-Arginino)succinate. ATP + L-Citrulline + L-Aspartate <=> AMP + Diphosphate + N-(L-Arginino)succinate (R01954, EC 6.3.4.5). Catalysed by argininosuccinate synthase: argG (BBMN68_809).
5. N-(L-Arginino)succinate <=> L-Arginine. N-(L-Arginino)succinate <=> Fumarate + L-Arginine (R01086, EC 4.3.2.1). Catalysed by argininosuccinate lyase: argH (BBMN68_808).
6. L-Arginine <=> CO2 + Ammonia. Reaction R13308. No gene is listed for this step.

[Reaction sequence 10]
1. Chorismate <=> Prephenate (R01715, EC 5.4.99.5). Catalysed by chorismate mutase: tyrA (BBMN68_1136); chorismate mutase / prephenate dehydratase: pheA (BBMN68_273).
2. Prephenate <=> Phenylpyruvate. Prephenate <=> Phenylpyruvate + H2O + CO2 (R01373, EC 4.2.1.51). Catalysed by chorismate mutase / prephenate dehydratase: pheA.
3. Phenylpyruvate <=> L-Phenylalanine. L-Phenylalanine + 2-Oxoglutarate <=> Phenylpyruvate + L-Glutamate (R00694, EC 2.6.1.1, 2.6.1.9). Catalysed by aspartate aminotransferase: BBMN68_1544; histidinol-phosphate aminotransferase: hisC; aspartate aminotransferase: BBMN68_522.

[Reaction sequence 11]
1. Dimethylallyl diphosphate + Isopentenyl diphosphate <=> Geranyl diphosphate. Dimethylallyl diphosphate + Isopentenyl diphosphate <=> Diphosphate + Geranyl diphosphate (R01658, EC 2.5.1.1). Catalysed by geranylgeranyl diphosphate synthase, type I: ispA (BBMN68_317).
2. Geranyl diphosphate + Isopentenyl diphosphate <=> trans,trans-Farnesyl diphosphate. Geranyl diphosphate + Isopentenyl diphosphate <=> Diphosphate + trans,trans-Farnesyl diphosphate (R02003, EC 2.5.1.10). Catalysed by geranylgeranyl diphosphate synthase, type I: ispA.
3. trans,trans-Farnesyl diphosphate + Isopentenyl diphosphate <=> Geranylgeranyl diphosphate. trans,trans-Farnesyl diphosphate + Isopentenyl diphosphate <=> Diphosphate + Geranylgeranyl diphosphate (R02061, EC 2.5.1.29). Catalysed by geranylgeranyl diphosphate synthase, type I: ispA.

[Reaction sequence 12 (genes listed for only part of it)]
1. D-Glucose 1-phosphate <=> ADP-glucose. ATP + D-Glucose 1-phosphate <=> Diphosphate + ADP-glucose (R00948, EC 2.7.7.27). Catalysed by glucose-1-phosphate adenylyltransferase: glgC (BBMN68_606).
2. ADP-glucose <=> Amylose. Reaction R02421. No gene is listed for this step.
3. Amylose <=> Starch (R02110, EC 2.4.1.18). Catalysed by 1,4-alpha-glucan branching enzyme: glgB (BBMN68_749).
4. Starch <=> Maltodextrin. Starch + n H2O <=> (n+1) Maltodextrin (R11261, EC 3.2.1.68). Catalysed by isoamylase: BBMN68_1610, pulA (BBMN68_732).
5. Maltodextrin <=> 1-alpha-D-[(1->4)-alpha-D-Glucosyl](n-1)-alpha-D-glucopyranoside. Reaction R01824. No gene is listed for this step.
6. 1-alpha-D-[(1->4)-alpha-D-Glucosyl](n-1)-alpha-D-glucopyranoside <=> alpha,alpha-Trehalose. Reaction R11256. No gene is listed for this step.

[Further reactions]
* Isochorismate <=> 2-Succinyl-5-enolpyruvyl-6-hydroxy-3-cyclohexene-1-carboxylate. Isochorismate + 2-Oxoglutarate <=> 2-Succinyl-5-enolpyruvyl-6-hydroxy-3-cyclohexene-1-carboxylate + CO2 (R08165, EC 2.2.1.9). Catalysed by 2-succinyl-5-enolpyruvyl-6-hydroxy-3-cyclohexene-1-carboxylate synthase: BBMN68_1007.
* L-Glutamate <=> L-Glutamyl-tRNA(Glu). tRNA(Glu) + L-Glutamate + ATP <=> L-Glutamyl-tRNA(Glu) + Diphosphate + AMP (R05578, EC 6.1.1.17). Catalysed by glutamyl-tRNA synthetase: gltX1 (BBMN68_1205).
* 2-Phosphoglycolate <=> Glycolate. 2-Phosphoglycolate + H2O <=> Glycolate + Orthophosphate (R01334, EC 3.1.3.18). Catalysed by phosphoglycolate phosphatase: BBMN68_1807, gph (BBMN68_433).
* Glycine <=> L-Serine. 5,10-Methylenetetrahydrofolate + Glycine + H2O <=> Tetrahydrofolate + L-Serine (R00945, EC 2.1.2.1). Catalysed by glycine hydroxymethyltransferase: glyA (BBMN68_781).
* Glycine <=> Ammonia. Glycine + Tetrahydrofolate + NAD+ <=> 5,10-Methylenetetrahydrofolate + Ammonia + CO2 + NADH + H+ (R01221, EC 1.4.1.27). Catalysed by dihydrolipoyl dehydrogenase: lpd1 (BBMN68_825); glycine cleavage system H protein: gcvH (BBMN68_987).
* Riboflavin <=> FMN. ATP + Riboflavin <=> ADP + FMN (R00549, EC 2.7.1.26). Catalysed by riboflavin kinase / FMN adenylyltransferase: ribF (BBMN68_1653).
* FMN <=> FAD. ATP + FMN <=> Diphosphate + FAD (R00161, EC 2.7.7.2). Catalysed by riboflavin kinase / FMN adenylyltransferase: ribF.
* 1,4-Dihydroxy-2-naphthoate + all-trans-Polyprenyl diphosphate <=> Demethylmenaquinol. all-trans-Polyprenyl diphosphate + 1,4-Dihydroxy-2-naphthoate <=> Demethylmenaquinol + Diphosphate + CO2 (R10757, EC 2.5.1.74). Catalysed by 1,4-dihydroxy-2-naphthoate polyprenyltransferase: menA (BBMN68_1686).
* Indoleglycerol phosphate <=> Indole. Indoleglycerol phosphate <=> Indole + D-Glyceraldehyde 3-phosphate (R02340, EC 4.2.1.20). Catalysed by tryptophan synthase alpha chain: trpA (BBMN68_468); tryptophan synthase beta chain: trpBC (BBMN68_469).
* L-Methionine <=> S-Adenosyl-L-methionine. Orthophosphate + Diphosphate + S-Adenosyl-L-methionine <=> ATP + L-Methionine + H2O (R00177, EC 2.5.1.6). Catalysed by S-adenosylmethionine synthetase: metK (BBMN68_14).
* Acetyl-CoA + Oxaloacetate <=> Citrate. Citrate + CoA <=> Acetyl-CoA + H2O + Oxaloacetate (R00351, EC 2.3.3.1). Catalysed by citrate synthase: gltA (BBMN68_1766).
* Citrate <=> cis-Aconitate. Citrate <=> cis-Aconitate + H2O (R01325, EC 4.2.1.3). Catalysed by aconitate hydratase: acnA (BBMN68_286).
* cis-Aconitate <=> Isocitrate. Isocitrate <=> cis-Aconitate + H2O (R01900, EC 4.2.1.3). Catalysed by aconitate hydratase: acnA.
* Chorismate <=> Anthranilate. Chorismate + Ammonia <=> Anthranilate + Pyruvate + H2O (R00985, EC 4.1.3.27). Catalysed by anthranilate synthase component I: trpE (BBMN68_380).
* Chorismate <=> Anthranilate. Chorismate + L-Glutamine <=> Anthranilate + Pyruvate + L-Glutamate (R00986, EC 4.1.3.27). Catalysed by anthranilate synthase component I: trpE.
* Anthranilate <=> N-(5-Phospho-D-ribosyl)anthranilate. N-(5-Phospho-D-ribosyl)anthranilate + Diphosphate <=> Anthranilate + 5-Phospho-alpha-D-ribose 1-diphosphate (R01073, EC 2.4.2.18). Catalysed by anthranilate phosphoribosyltransferase: trpD (BBMN68_312).
* N-(5-Phospho-D-ribosyl)anthranilate <=> 1-(2-Carboxyphenylamino)-1-deoxy-D-ribulose 5-phosphate (R03509, EC 5.3.1.24). Catalysed by phosphoribosylanthranilate isomerase: BBMN68_1804; phosphoribosyl isomerase A: hisA.
* Indoleglycerol phosphate <=> L-Tryptophan. L-Serine + Indoleglycerol phosphate <=> L-Tryptophan + D-Glyceraldehyde 3-phosphate + H2O (R02722, EC 4.2.1.20). Catalysed by tryptophan synthase alpha chain: trpA; tryptophan synthase beta chain: trpBC.
* L-Arogenate <=> L-Phenylalanine. L-Arogenate <=> L-Phenylalanine + H2O + CO2 (R00691, EC 4.2.1.51). Catalysed by chorismate mutase / prephenate dehydratase: pheA.
* L-Glutamate + L-Cysteine => gamma-L-Glutamyl-L-cysteine. ATP + L-Glutamate + L-Cysteine <=> ADP + Orthophosphate + gamma-L-Glutamyl-L-cysteine (R00894, EC 6.3.2.2). Catalysed by glutamate---cysteine ligase: gshA (BBMN68_1790).
* trans,trans-Farnesyl diphosphate <=> di-trans,poly-cis-Undecaprenyl diphosphate. trans,trans-Farnesyl diphosphate + 8 Isopentenyl diphosphate <=> di-trans,poly-cis-Undecaprenyl diphosphate + 8 Diphosphate (R06447, EC 2.5.1.31). Catalysed by undecaprenyl diphosphate synthase: uppS (BBMN68_147).
* Acetyl-CoA <=> Malonyl-CoA. ATP + Acetyl-CoA + HCO3- <=> ADP + Orthophosphate + Malonyl-CoA (R00742, EC 6.4.1.2). Catalysed by acetyl-CoA/propionyl-CoA/long-chain acyl-CoA carboxylase, biotin carboxylase, biotin carboxyl carrier protein: BBMN68_1556, BBMN68_891.
* Acetaldehyde <=> Acetate. Acetaldehyde + NAD+ + H2O <=> Acetate + NADH + H+ (R00710, EC 1.2.1.3). Catalysed by aldehyde dehydrogenase (NAD+): putA1 (BBMN68_872).
* cis-beta-D-Glucosyl-2-hydroxycinnamate <=> cis-2-Hydroxycinnamate. cis-beta-D-Glucosyl-2-hydroxycinnamate + H2O <=> cis-2-Hydroxycinnamate + D-Glucose (R04998, EC 3.2.1.21). Catalysed by beta-glucosidase: bglX2 (BBMN68_1792), BBMN68_1795.
* Malonyl-CoA <=> Dodecanoyl-[acyl-carrier protein]. Malonyl-CoA + Acetyl-CoA <=> Dodecanoyl-[acyl-carrier protein] (R11671). Catalysed by 3-oxoacyl-[acyl-carrier protein] reductase: fabG1 (BBMN68_1245).
* L-Aspartate <=> Oxaloacetate. L-Aspartate + 2-Oxoglutarate <=> Oxaloacetate + L-Glutamate (R00355, EC 2.6.1.1). Catalysed by aspartate aminotransferase: BBMN68_1544; aspartate aminotransferase: BBMN68_522.
* Pyruvate <=> Phosphoenolpyruvate. ATP + Pyruvate <=> ADP + Phosphoenolpyruvate (R00200, EC 2.7.1.40). Catalysed by pyruvate kinase: pykF (BBMN68_738).
* Pyruvate <=> Acetyl-CoA. Pyruvate + CoA + NAD+ <=> Acetyl-CoA + CO2 + NADH + H+ (R00209, EC 1.2.1.104). Catalysed by dihydrolipoyl dehydrogenase: lpd1.

Name of this pathway: Biosynthesis of secondary metabolites - Bifidobacterium longum subsp. longum BBMN68
KEGG pathway blb01110
Class: Pathway map
